One subsystem of blankName (saracardoso/Metabolic_Models), a genome-scale metabolic model of Homo sapiens: 21 reactions and 24 genes.

1. MAR03480, EC 6.2.1.24
   AMP + phytanoyl-CoA + PPi <-> ATP + CoA + phytanic acid  (cytosol)
   Genes: SLC27A2
   Evidence: PMID 11356164, 11356164
   KEGG R03631; MetaNetX MNXR103785, MNXR108311

2. MAR03482, EC 6.2.1.24
   AMP + phytanoyl-CoA + PPi <-> ATP + CoA + phytanic acid  (peroxisome)
   Genes: SLC27A2
   Evidence: PMID 11356164, 11356164, 10198260
   KEGG R03631; MetaNetX MNXR108311

3. MAR03484, EC 1.14.11.18
   AKG + O2 + phytanoyl-CoA -> 2-hydroxyphytanoyl-CoA + CO2 + succinate  (peroxisome)
   Genes: PHYH
   Evidence: PMID 8954107, 8954107, 16186124, 11555634
   KEGG R05722; MetaNetX MNXR109782

4. MAR03486, EC 4.1.-.-
   2-hydroxyphytanoyl-CoA -> 2(S)-pristanal + formyl-CoA  (peroxisome)
   Genes: HACL1 or KRTAP11-1
   Evidence: PMID 10468558, 10468558, 9166898
   MetaNetX MNXR118525

5. MAR03488, EC 1.14.11.18
   2(S)-pristanal + H2O + NAD+ -> (2R,6S,10S)-pristanate + 2 H+ + NADH  (peroxisome)
   Genes: PHYH
   Evidence: PMID 9662422, 9662422, 11356164, 11356164
   MetaNetX MNXR95747 Closed in the default model.

6. MAR03489, EC 6.2.1.3
   (2R,6S,10S)-pristanate + ATP + CoA -> (2S)-pristanoyl-CoA + AMP + PPi  (peroxisome)
   Genes: ACSL4 or ACSBG1 or ACOT2 or ACSL3 or ACSBG2 or SLC27A2 or ACSL1 or ACSL6 or ACOT4 or ACSL5 or MEIKIN
   Evidence: PMID 11356164, 11356164 Closed in the default model.

7. MAR03498, EC 1.3.3.6
   (2S)-pristanoyl-CoA + O2 -> H2O2 + trans-2,3-dehydropristanoyl-CoA  (peroxisome)
   Genes: ACOX3 or ACOX1
   Evidence: PMID 11356164, 9271077, 11356164, 8387517, 8943006, 15599942
   MetaNetX MNXR124340

8. MAR03501, EC 4.2.1.17
   H2O + trans-2,3-dehydropristanoyl-CoA -> 3-hydroxypristanoyl-CoA  (peroxisome)
   Genes: HADHA and EHHADH and ECI1 and ECI2
   Evidence: PMID 11060359, 16385454, 8902629, 9089413
   MetaNetX MNXR124341

9. MAR03503, EC 1.1.1.35, 1.1.1.211
   3-hydroxypristanoyl-CoA + NAD+ -> 3-ketopristanoyl-CoA + H+ + NADH  (peroxisome)
   Genes: ACAA1 and EHHADH and HSD17B4
   Evidence: PMID 11060359, 16385454, 8902629, 9089413

10. MAR03505, EC 2.3.1.154
   3-ketopristanoyl-CoA + CoA -> 4,8,12-trimethyltridecanoyl-CoA + propanoyl-CoA  (peroxisome)
   Genes: ACAA1 and MYO5B
   Evidence: PMID 10706581, 16685654
   KEGG R05330; MetaNetX MNXR109488

11. MAR03506, EC 1.3.3.6
   4,8,12-trimethyltridecanoyl-CoA + O2 -> (4R,8R,12R)-trimethyl-(2E)-tridecenoyl-CoA + H2O2  (peroxisome)
   Genes: ACOX3 or ACOX1
   Evidence: PMID 11356164, 9271077, 11356164, 9271077, 9469587

12. MAR03508, EC 4.2.1.17
   (4R,8R,12R)-trimethyl-(2E)-tridecenoyl-CoA + H2O -> 3(R)-hydroxy-(4R,8R,12R)-trimethyl-tridecanoyl-CoA  (peroxisome)
   Genes: HADHA and EHHADH and ECI1 and ECI2
   Evidence: PMID 11060359, 11060359

13. MAR03509, EC 1.1.1.35, 1.1.1.211
   3(R)-hydroxy-(4R,8R,12R)-trimethyl-tridecanoyl-CoA + NAD+ -> 3-oxo-(4R,8R,12R)-trimethyl-tridecanoyl-CoA + H+ + NADH  (peroxisome)
   Genes: ACAA1 and EHHADH and HSD17B4
   Evidence: PMID 11060359, 11060359

14. MAR03510, EC 2.3.1.16
   3-oxo-(4R,8R,12R)-trimethyl-tridecanoyl-CoA + CoA -> (2R,6R,10R)-trimethyl-hendecanoyl-CoA + acetyl-CoA  (peroxisome)
   Genes: ACAA1 and MYO5B
   Evidence: PMID 11060359, 11060359

15. MAR03511, EC 5.1.99.4
   (2R,6R,10R)-trimethyl-hendecanoyl-CoA -> (2S,6R,10R)-trimethyl-hendecanoyl-CoA  (peroxisome)
   Genes: AMACR
   Evidence: PMID 11060359, 11060359

16. MAR03512, EC 1.3.3.6
   (2S,6R,10R)-trimethyl-hendecanoyl-CoA + O2 -> (2S,6R,10R)-trimethyl-(2E)-hendecenoyl-CoA + H2O2  (peroxisome)
   Genes: ACOX3 or ACOX1
   Evidence: PMID 11356164, 9271077, 11356164, 9271077

17. MAR03513, EC 4.2.1.17
   (2S,6R,10R)-trimethyl-(2E)-hendecenoyl-CoA + H2O -> 3(R)-hydroxy-(2S,6R,10)-trimethyl-hendecanoyl-CoA  (peroxisome)
   Genes: HADHA and EHHADH and ECI1 and ECI2
   Evidence: PMID 11060359, 11060359

18. MAR03514, EC 1.1.1.35, 1.1.1.211
   3(R)-hydroxy-(2S,6R,10)-trimethyl-hendecanoyl-CoA + NAD+ -> 3-oxo-(2S,6R,10R)-trimethyl-hendecanoyl-CoA + H+ + NADH  (peroxisome)
   Genes: ACAA1 and EHHADH and HSD17B4
   Evidence: PMID 11060359, 11060359

19. MAR03515, EC 2.3.1.154
   3-oxo-(2S,6R,10R)-trimethyl-hendecanoyl-CoA + CoA -> 4(R),8-dimethyl-nonanoyl-CoA + propanoyl-CoA  (peroxisome)
   Genes: ACAA1 and MYO5B
   Evidence: PMID 11060359, 11060359

20. MAR03491, EC 5.1.99.4
   (2R)-pristanoyl-CoA -> (2S)-pristanoyl-CoA  (peroxisome)
   Genes: AMACR
   Evidence: PMID 11060344, 11060359, 7649182
   Rhea 40450, 40447; MetaNetX MNXR124916 Closed in the default model.

21. MAR03493, EC 6.2.1.-
   (2R)-pristanoyl-CoA + AMP + PPi -> ATP + CoA + pristanic acid  (peroxisome)
   Genes: SLC27A2
   Evidence: PMID 11356164, 11356164, 10198260
   MetaNetX MNXR103786, MNXR123753 Closed in the default model.

Subsystem: Beta oxidation of phytanic acid (peroxisomal)